Valine, leucine and isoleucine degradation in Timonella senegalensis JC301
Subsystem of 1095772.3 (emmamglass/ProbioticsAndWomensHealth), a genome-scale metabolic model of Timonella senegalensis JC301. It holds 19 reactions and 13 genes.
The model file names no subsystems; reactions are grouped by the subsystem or pathway that their identifiers have in BiGG, VMH, KEGG or MetaCyc, so a group may be only a fragment of its pathway.
Gene identifiers with a prefix, such as dex:HWD60_13890, appear to be sequence matches in KEGG and can belong to other species.

1. (S)-3-Hydroxyisobutyryl-CoA hydro-lyase (rxn02949_c), EC 4.2.1.17
   Methacrylyl-CoA + H2O ⇌ (S)-3-Hydroxyisobutyryl-CoA  (cytosol)
   Genes: dex:HWD60_13890 or pcv:BCS7_14395

2. Unsaturated Acyl-Coa Hydratase (rxn37861_c), EC 4.2.1.17
   2-methyl-3-hydroxy-butyryl-CoA ⇌ Tiglyl-CoA + H2O  (cytosol)
   Genes: dex:HWD60_13890 or pcv:BCS7_14395

3. Valine Transaminase (rxn38055_c), EC 2.6.1.42, 2.6.1.6
   L-Valine + 2-Oxoglutarate ⇌ 3-Methyl-2-oxobutanoate + L-Glutamate  (cytosol)
   Genes: celz:E5225_09015 or jde:Jden_1703

4. Isoleucine Transaminase (rxn38053_c), EC 2.6.1.42
   L-Isoleucine + 2-Oxoglutarate ⇌ 3MOP + L-Glutamate  (cytosol)
   Genes: celz:E5225_09015 or jde:Jden_1703

5. BRANCHED-CHAINAMINOTRANSFERLEU-RXN (rxn38054_c), EC 2.6.1.42, 2.6.1.6, 2.6.1.67
   L-Leucine + 2-Oxoglutarate ⇌ 4MOP + L-Glutamate  (cytosol)
   Genes: celz:E5225_09015 or jde:Jden_1703

6. 3-methyl-2-oxobutanoate dehydrogenase, 4-Methyl-2-oxopentanoate transforming (rxn35554_c), EC 1.2.4.4
   TPP + H+ + 4MOP ⇌ 3-Methyl-1-hydroxybutyl-TPP + CO2  (cytosol)
   Genes: stq:Spith_2022

7. L-leucine:NAD+ oxidoreductase(deaminating) (rxn00804_c), EC 1.4.1.9
   L-Leucine + H2O + NAD ⇌ 4MOP + NADH + NH3 + H+  (cytosol)
   Genes: ase:ACPL_4325

8. 3-methyl-2-oxobutanoate dehydrogenase, 3-Methyl-2-oxopentanoate transforming (rxn35553_c), EC 1.2.4.4
   TPP + H+ + 3MOP ⇌ 2-Methyl-1-hydroxybutyl-TPP + CO2  (cytosol)
   Genes: stq:Spith_2022

9. 3-methyl-2-oxobutanoate dehydrogenase (rxn35549_c), EC 1.2.4.4
   TPP + H+ + 3-Methyl-2-oxobutanoate ⇌ CO2 + 2-Methyl-1-hydroxypropyl-TPP  (cytosol)
   Genes: stq:Spith_2022

10. 3-methyl-2-oxobutanoate dehydrogenase, 2-Methyl-1-hydroxypropyl-ThPP transforming (rxn35551_c), EC 1.2.4.4
   2-Methyl-1-hydroxypropyl-TPP + Lipoamide ⇌ TPP + S-(2-Methylpropionyl)-dihydrolipoamide  (cytosol)
   Genes: stq:Spith_2022

11. L-Valine:NAD+ oxidoreductase(deaminating) (rxn01045_c), EC 1.4.1.-, 1.4.1.23, 1.4.1.9
   H2O + NAD + L-Valine ⇌ NADH + NH3 + H+ + 3-Methyl-2-oxobutanoate  (cytosol)
   Genes: ase:ACPL_4325

12. 3-Hydroxy-2-methylpropanoate:NAD+ oxidoreductase (rxn35544_c), EC 1.1.1.31, 1.1.1.35
   (2R)-3-hydroxy-2-methylpropanoate + NAD ⇌ (2S)-2-methyl-3-oxopropanoate + NADH + H+  (cytosol)
   Genes: agg:C1N71_08175 or pcv:BCS7_14395

13. (S)-Methylmalonate semialdehyde:NAD+ oxidoreductase (rxn32720_c), EC 1.2.1.3
   3-Oxo-2-methylpropanoate + H2O + NAD ⇌ Methylmalonate + NADH + 2 H+  (cytosol)
   Genes: nal:B005_4874

14. Methylmalonyl-Coa Epimerase (rxn01996_c), EC 5.1.99.1
   L-methylmalonyl-CoA ⇌ D-methylmalonyl-CoA  (cytosol)
   Genes: ast:Asulf_00513

15. (2S,3S)-3-hydroxy-2-methylbutanoyl-CoA:NAD+ oxidoreductase (rxn35545_c), EC 1.1.1.178, 1.1.1.35
   NAD + 2-methyl-3-hydroxy-butyryl-CoA ⇌ 2-Methylacetoacetyl-CoA + NADH + H+  (cytosol)
   Genes: pcv:BCS7_14395

16. Acetyl-Coa C-Acyltransferase (rxn33120_c), EC 2.3.1.16, 2.3.1.9
   CoA + 2-Methylacetoacetyl-CoA ⇌ Acetyl-CoA + Propionyl-CoA  (cytosol)
   Genes: cfl:Cfla_1725

17. Propionyl-Coa Carboxylase (rxn20619_c), EC 6.4.1.3
   ATP + Propionyl-CoA + H2CO3 → D-methylmalonyl-CoA + ADP + Phosphate + H+  (cytosol)
   Genes: jde:Jden_0850 or jde:Jden_0845

18. Isovaleryl-Coa Dehydrogenase (rxn27956_c), EC 1.3.8.4, 1.3.99.10, 1.3.99.3
   Isovaleryl-CoA + FAD ⇌ FADH2 + Dimethylacryloyl-CoA  (cytosol)
   Genes: fsl:EJO69_04790

19. Enoyl-Coa Hydratase, 3-Hydroxyisovaleryl-Coa Forming (rxn35541_c), EC 4.2.1.17
   Dimethylacryloyl-CoA + H2O ⇌ 3-Hydroxyisovaleryl-CoA  (cytosol)
   Genes: dex:HWD60_13890 or pcv:BCS7_14395

Genes: dex:HWD60_13890, pcv:BCS7_14395, celz:E5225_09015, jde:Jden_1703, agg:C1N71_08175, stq:Spith_2022, nal:B005_4874, jde:Jden_0850, jde:Jden_0845, ase:ACPL_4325, ast:Asulf_00513, cfl:Cfla_1725, fsl:EJO69_04790